A KEGG organism pathway
Organism: Alteromonas stellipolaris R10SW13 (Prokaryotes > Bacteria > other Gammaproteobacteria > Alteromonas) (part 7 of 9)
The steps and any description are KEGG's general ones. This genome's genes are matched to them by orthology.

Further reactions:
* alpha-D-Glucose <=> beta-D-Glucose (R01602, EC 5.1.3.3). Catalysed by aldose 1-epimerase: AVL56_01185.
* beta-D-Glucose <=> beta-D-Glucose 6-phosphate. ATP + beta-D-Glucose <=> ADP + beta-D-Glucose 6-phosphate (R01600, EC 2.7.1.2). Catalysed by glucokinase: glk.
* alpha-D-Glucose 6-phosphate <=> alpha-D-Glucose. Protein N(pi)-phospho-L-histidine + D-Glucose <=> Protein histidine + alpha-D-Glucose 6-phosphate (R02738, EC 2.7.1.199). Catalysed by sugar PTS system EIIA component: AVL56_07710.
* CTP <=> CMP. CTP + H2O <=> CMP + Diphosphate (R00515, EC 3.6.1.9, 3.6.1.-). Catalysed by nucleoside triphosphate diphosphatase: AVL56_03740; nucleoside triphosphate pyrophosphatase: AVL56_01395.
* CMP <=> Cytosine. CMP + H2O <=> Cytosine + D-Ribose 5-phosphate (R00510, EC 3.2.2.10). Catalysed by pyrimidine/purine-5'-nucleotide nucleosidase: AVL56_04735.
* CMP <=> Cytidine. CMP + H2O <=> Cytidine + Orthophosphate (R00511, EC 3.1.3.5). Catalysed by 5'/3'-nucleotidase: AVL56_02785.
* Cytidine <=> Uridine. Cytidine + H2O <=> Uridine + Ammonia (R01878, EC 3.5.4.5). Catalysed by cytidine deaminase: AVL56_10900.
* Cytidine <=> Cytosine. Cytidine + Orthophosphate <=> Cytosine + alpha-D-Ribose 1-phosphate (R02296, EC 2.4.2.2). Catalysed by purine/pyrimidine-nucleoside phosphorylase: AVL56_06630.
* CMP <=> Cytidine. ATP + Cytidine <=> ADP + CMP (R00513, EC 2.7.1.48). Catalysed by uridine kinase: AVL56_17000.
* CMP <=> Cytidine. UTP + Cytidine <=> UDP + CMP (R00516). Catalysed by uridine kinase: AVL56_17000.
* CMP <=> Cytidine. GTP + Cytidine <=> GDP + CMP (R00517, EC 2.7.1.48). Catalysed by uridine kinase: AVL56_17000.
* CMP <=> Cytidine. dATP + Cytidine <=> dADP + CMP (R01548). Catalysed by uridine kinase: AVL56_17000.
* CMP <=> Cytidine. dGTP + Cytidine <=> dGDP + CMP (R02091). Catalysed by uridine kinase: AVL56_17000.
* CMP <=> Cytidine. dCTP + Cytidine <=> dCDP + CMP (R02371). Catalysed by uridine kinase: AVL56_17000.
* CMP <=> Cytidine. dUTP + Cytidine <=> dUDP + CMP (R02372). Catalysed by uridine kinase: AVL56_17000.
* CDP <=> CMP. ATP + CMP <=> ADP + CDP (R00512, EC 2.7.4.25). Catalysed by CMP/dCMP kinase: AVL56_05635.
* dCTP <=> dUTP. dCTP + H2O <=> dUTP + Ammonia (R02325, EC 3.5.4.13). Catalysed by dCTP deaminase: AVL56_12420.
* dUDP <=> dUMP. ATP + dUMP <=> ADP + dUDP (R02098, EC 2.7.4.9). Catalysed by dTMP kinase: AVL56_06855.
* D-Proline <=> 1-Pyrroline-2-carboxylate. D-Proline + Oxygen <=> 1-Pyrroline-2-carboxylate + Hydrogen peroxide (R02894, EC 1.4.3.3). Catalysed by D-amino-acid oxidase: AVL56_12340.
* Glutaconyl-1-CoA <=> Crotonoyl-CoA. Glutaconyl-1-CoA <=> Crotonoyl-CoA + CO2 (R03028, EC 1.3.8.6, 7.2.4.5). Catalysed by carboxybiotin decarboxylase: AVL56_09880.
* D-Lysine <=> 6-Amino-2-oxohexanoate. D-Lysine + 2-Oxo acid <=> 6-Amino-2-oxohexanoate + D-Amino acid (R02851, EC 2.6.1.21). Catalysed by D-alanine transaminase: AVL56_06165.
* L-Serine <=> D-Serine (R00589, EC 5.1.1.10). Catalysed by amino-acid racemase: AVL56_19350.
* L-Serine <=> Dehydroalanine. L-Serine <=> Dehydroalanine + H2O (R00590, EC 4.3.1.17). Catalysed by L-serine dehydratase: AVL56_00555, AVL56_05020.
* L-Serine <=> 5,10-Methylenetetrahydromethanopterin. L-Serine + 5,6,7,8-Tetrahydromethanopterin <=> 5,10-Methylenetetrahydromethanopterin + Glycine + H2O (R09099, EC 2.1.2.1). Catalysed by glycine hydroxymethyltransferase: glyA.
* Chitobiose <=> N-Acetyl-D-glucosamine. Chitobiose + H2O <=> 2 N-Acetyl-D-glucosamine (R00022, EC 3.2.1.52). Catalysed by beta-N-acetylhexosaminidase: AVL56_02415, AVL56_07305.
* Uroporphyrinogen I <=> Coproporphyrinogen I. Uroporphyrinogen I <=> Coproporphyrinogen I + 4 CO2 (R04972, EC 4.1.1.37). Catalysed by uroporphyrinogen decarboxylase: hemE.
* Heme <=> Heme O. Heme + H2O + trans,trans-Farnesyl diphosphate <=> Heme O + Diphosphate (R07411, EC 2.5.1.141). Catalysed by heme o synthase: AVL56_14570, AVL56_19390.
* Heme O <=> Heme A. Heme O + H2O + 2 Acceptor <=> Heme A + 2 Reduced acceptor (R07412, EC 1.17.99.9). Catalysed by heme a synthase: AVL56_19395.
* L-Proline <=> Hydroxyproline. L-Proline + 2-Oxoglutarate + Oxygen <=> Hydroxyproline + Succinate + CO2 (R01252, EC 1.14.11.2). Catalysed by prolyl 4-hydroxylase: AVL56_03555, AVL56_09775.
* Hydroxyproline <=> L-1-Pyrroline-3-hydroxy-5-carboxylate. Hydroxyproline + NAD+ <=> L-1-Pyrroline-3-hydroxy-5-carboxylate + NADH + H+ (R03291, EC 1.5.1.2). Catalysed by pyrroline-5-carboxylate reductase: AVL56_15455.
* Hydroxyproline <=> L-1-Pyrroline-3-hydroxy-5-carboxylate. Hydroxyproline + NADP+ <=> L-1-Pyrroline-3-hydroxy-5-carboxylate + NADPH + H+ (R03293, EC 1.5.1.2). Catalysed by pyrroline-5-carboxylate reductase: AVL56_15455.
* alpha-D-Ribose 1-phosphate <=> D-Ribose 5-phosphate (R01057, EC 5.4.2.2). Catalysed by phosphoglucomutase: AVL56_07760.
* UMP <=> UTP. UTP + H2O <=> UMP + Diphosphate (R00662, EC 3.6.1.9, 3.6.1.-). Catalysed by nucleoside triphosphate diphosphatase: AVL56_03740; nucleoside triphosphate pyrophosphatase: AVL56_01395; UTP pyrophosphatase: AVL56_14815.
* UMP <=> Uridine. UMP + H2O <=> Uridine + Orthophosphate (R00963, EC 3.1.3.5). Catalysed by 5'/3'-nucleotidase: AVL56_02785.
* UMP <=> Uracil. UMP + Diphosphate <=> Uracil + 5-Phospho-alpha-D-ribose 1-diphosphate (R00966, EC 2.4.2.9). Catalysed by uracil phosphoribosyltransferase: upp (AVL56_14125).
* UMP <=> Uridine. UTP + Uridine <=> UDP + UMP (R00967). Catalysed by uridine kinase: AVL56_17000.
* UMP <=> Uridine. GTP + Uridine <=> GDP + UMP (R00968, EC 2.7.1.48). Catalysed by uridine kinase: AVL56_17000.
* UMP <=> Uridine. ITP + Uridine <=> IDP + UMP (R00970). Catalysed by uridine kinase: AVL56_17000.
* UMP <=> Uridine. dGTP + Uridine <=> dGDP + UMP (R01880). Catalysed by uridine kinase: AVL56_17000.
* UMP <=> Uridine. dTTP + Uridine <=> dTDP + UMP (R02097). Catalysed by uridine kinase: AVL56_17000.
* UMP <=> Uridine. dCTP + Uridine <=> dCDP + UMP (R02327). Catalysed by uridine kinase: AVL56_17000.
* UMP <=> Uridine. dUTP + Uridine <=> dUDP + UMP (R02332). Catalysed by uridine kinase: AVL56_17000.
* UMP <=> Uracil. UMP + H2O <=> Uracil + D-Ribose 5-phosphate (R12955, EC 3.2.2.10). Catalysed by pyrimidine/purine-5'-nucleotide nucleosidase: AVL56_04735.
* Riboflavin <=> FMN. FMN + H2O <=> Riboflavin + Orthophosphate (R00548, EC 3.1.3.102, 3.1.3.2). Catalysed by tartrate-resistant acid phosphatase type 5: AVL56_07115; FMN hydrolase / 5-amino-6-(5-phospho-D-ribitylamino)uracil phosphatase: AVL56_01070.
* Thiamin diphosphate <=> Thiamin monophosphate. Thiamin diphosphate + H2O <=> Thiamin monophosphate + Orthophosphate (R00615, EC 3.6.1.-). Catalysed by ribosome biogenesis GTPase / thiamine phosphate phosphatase: AVL56_02215.
* Thiamin diphosphate <=> Thiamin triphosphate. Thiamin diphosphate + ADP <=> Thiamin triphosphate + AMP (R11319, EC 2.7.4.3). Catalysed by adenylate kinase: AVL56_13015.
* Inositol 1-phosphate <=> myo-Inositol. Inositol 1-phosphate + H2O <=> myo-Inositol + Orthophosphate (R01185, EC 3.1.3.25). Catalysed by myo-inositol-1(or 4)-monophosphatase: AVL56_13750.
* Menaquinone <=> Menaquinol. Menaquinone + H+ + NADH <=> Menaquinol + NAD+ (R02964, EC 1.6.5.2). Catalysed by NAD(P)H dehydrogenase (quinone): AVL56_05890.
* 3,4-Dihydroxybenzoate <=> 4-Carboxy-2-hydroxymuconate semialdehyde. 3,4-Dihydroxybenzoate + Oxygen <=> 4-Carboxy-2-hydroxymuconate semialdehyde (R01632, EC 1.13.11.8). Catalysed by protocatechuate 4,5-dioxygenase, alpha chain: AVL56_08865; protocatechuate 4,5-dioxygenase, beta chain: AVL56_08860.
* 4-Hydroxybenzoate <=> 3,4-Dihydroxybenzoate. 4-Hydroxybenzoate + Oxygen + NADPH + H+ <=> 3,4-Dihydroxybenzoate + NADP+ + H2O (R01298, EC 1.14.13.2). Catalysed by p-hydroxybenzoate 3-monooxygenase: AVL56_08675.
* 2-Polyprenyl-6-methoxyphenol <=> 2-Polyprenyl-6-methoxy-1,4-benzoquinone. 2-Polyprenyl-6-methoxyphenol + Oxygen <=> 2-Polyprenyl-6-methoxy-1,4-benzoquinone + H2O (R08773, EC 1.14.13.-). Catalysed by 2-octaprenyl-6-methoxyphenol hydroxylase: AVL56_15060.
* 2-Polyprenyl-6-methoxy-1,4-benzoquinone <=> 2-Polyprenyl-3-methyl-6-methoxy-1,4-benzoquinone. 2-Polyprenyl-6-methoxy-1,4-benzoquinone + S-Adenosyl-L-methionine <=> 2-Polyprenyl-3-methyl-6-methoxy-1,4-benzoquinone + S-Adenosyl-L-homocysteine (R08774). Catalysed by demethylmenaquinone methyltransferase / 2-methoxy-6-polyprenyl-1,4-benzoquinol methylase: ubiE.
* 2-Polyprenyl-3-methyl-6-methoxy-1,4-benzoquinone <=> 2-Polyprenyl-3-methyl-5-hydroxy-6-methoxy-1,4-benzoquinone. 2-Polyprenyl-3-methyl-6-methoxy-1,4-benzoquinone + Reduced acceptor + Oxygen <=> 2-Polyprenyl-3-methyl-5-hydroxy-6-methoxy-1,4-benzoquinone + Acceptor + H2O (R08775, EC 1.14.13.-). Catalysed by 3-demethoxyubiquinol 3-hydroxylase: ubiF.
* Links Ubiquinol and Ubiquinone. 2 Ubiquinol + Oxygen + 4 H+ <=> 2 Ubiquinone + 2 H2O + 4 H+ (R11325, EC 7.1.1.7). Catalysed by cytochrome bd ubiquinol oxidase subunit I: AVL56_17520, AVL56_18540; cytochrome bd ubiquinol oxidase subunit II: AVL56_17525, AVL56_18535.
* Links Ubiquinol and Ubiquinone. 2 Ubiquinol + Oxygen + 8 H+ <=> 2 Ubiquinone + 2 H2O + 8 H+ (R11335, EC 7.1.1.3). Catalysed by cytochrome o ubiquinol oxidase subunit II: AVL56_14550; cytochrome o ubiquinol oxidase subunit I: AVL56_14555.
* meso-2,6-Diaminoheptanedioate <=> UDP-N-acetylmuramoyl-L-alanyl-gamma-D-glutamyl-meso-2,6-diaminopimelate. ATP + UDP-N-acetylmuramoyl-L-alanyl-D-glutamate + meso-2,6-Diaminoheptanedioate <=> ADP + Orthophosphate + UDP-N-acetylmuramoyl-L-alanyl-gamma-D-glutamyl-meso-2,6-diaminopimelate (R02788, EC 6.3.2.13). Catalysed by UDP-N-acetylmuramoyl-L-alanyl-D-glutamate--2,6-diaminopimelate ligase: AVL56_15310.
* UDP-N-acetylmuramoyl-L-alanyl-gamma-D-glutamyl-meso-2,6-diaminopimelate <=> UDP-N-acetylmuramoyl-L-alanyl-D-glutamyl-6-carboxy-L-lysyl-D-alanyl-D-alanine. ATP + UDP-N-acetylmuramoyl-L-alanyl-gamma-D-glutamyl-meso-2,6-diaminopimelate + D-Alanyl-D-alanine <=> ADP + Orthophosphate + UDP-N-acetylmuramoyl-L-alanyl-D-glutamyl-6-carboxy-L-lysyl-D-alanyl-D-alanine (R04617, EC 6.3.2.10). Catalysed by UDP-N-acetylmuramoyl-tripeptide--D-alanyl-D-alanine ligase: murF (AVL56_15305).
* UDP-N-acetylmuramoyl-L-alanyl-D-glutamyl-6-carboxy-L-lysyl-D-alanyl-D-alanine <=> Undecaprenyl-diphospho-N-acetylmuramoyl-L-alanyl-D-glutamyl-meso-2,6-diaminopimeloyl-D-alanyl-D-alanine. UDP-N-acetylmuramoyl-L-alanyl-D-glutamyl-6-carboxy-L-lysyl-D-alanyl-D-alanine + di-trans,poly-cis-Undecaprenyl phosphate <=> UMP + Undecaprenyl-diphospho-N-acetylmuramoyl-L-alanyl-D-glutamyl-meso-2,6-diaminopimeloyl-D-alanyl-D-alanine (R05630, EC 2.7.8.13). Catalysed by phospho-N-acetylmuramoyl-pentapeptide-transferase: AVL56_15300.
* Undecaprenyl-diphospho-N-acetylmuramoyl-L-alanyl-D-glutamyl-meso-2,6-diaminopimeloyl-D-alanyl-D-alanine <=> Undecaprenyl-diphospho-N-acetylmuramoyl-(N-acetylglucosamine)-L-alanyl-D-glutamyl-meso-2,6-diaminopimeloyl-D-alanyl-D-alanine. Undecaprenyl-diphospho-N-acetylmuramoyl-L-alanyl-D-glutamyl-meso-2,6-diaminopimeloyl-D-alanyl-D-alanine + UDP-N-acetyl-alpha-D-glucosamine <=> Undecaprenyl-diphospho-N-acetylmuramoyl-(N-acetylglucosamine)-L-alanyl-D-glutamyl-meso-2,6-diaminopimeloyl-D-alanyl-D-alanine + UDP (R05032, EC 2.4.1.227). Catalysed by UDP-N-acetylglucosamine--N-acetylmuramyl-(pentapeptide) pyrophosphoryl-undecaprenol N-acetylglucosamine transferase: murG (AVL56_15285).
* UDP-glucose <=> D-Glucose 1-phosphate. UDP-glucose + H2O <=> UMP + D-Glucose 1-phosphate (R00287, EC 3.6.1.9). Catalysed by nucleoside triphosphate diphosphatase: AVL56_03740.
* Sucrose <=> D-Glucose 1-phosphate. Sucrose + Orthophosphate <=> D-Fructose + D-Glucose 1-phosphate (R00803, EC 2.4.1.7). Catalysed by sucrose phosphorylase: AVL56_05970, AVL56_14460.
* Sucrose <=> D-Fructose. Sucrose + Amylose <=> D-Fructose + Amylose (R01823, EC 2.4.1.4). Catalysed by amylosucrase: AVL56_18065.
* UDP-glucose <=> Cellulose. UDP-glucose + Cellulose <=> UDP + Cellulose (R02889, EC 2.4.1.12). Catalysed by cellulose synthase (UDP-forming): AVL56_16795.
* Cellobiose <=> D-Glucose. Cellobiose + H2O <=> 2 D-Glucose (R00306, EC 3.2.1.21). Catalysed by beta-glucosidase: AVL56_04185, AVL56_08720, AVL56_18430; beta-glucosidase: AVL56_18390, AVL56_19740.
* Cellulose <=> Cellodextrin. Cellulose + H2O <=> Cellulose + Cellodextrin (R11307, EC 3.2.1.4). Catalysed by endoglucanase: AVL56_04165.
* Cellodextrin <=> Cellobiose. Cellodextrin + (n-2) H2O <=> (n-2) D-Glucose + Cellobiose (R02887, EC 3.2.1.21). Catalysed by beta-glucosidase: AVL56_04185, AVL56_08720, AVL56_18430; beta-glucosidase: AVL56_18390, AVL56_19740.
* Cellodextrin <=> Cellobiose (R11308, EC 3.2.1.4). Catalysed by endoglucanase: AVL56_04165.
* beta-D-Glucoside <=> D-Glucose. beta-D-Glucoside + H2O <=> D-Glucose + ROH (R03527, EC 3.2.1.21). Catalysed by beta-glucosidase: AVL56_04185, AVL56_08720, AVL56_18430; beta-glucosidase: AVL56_18390, AVL56_19740.
* D-Glucuronolactone <=> D-Glucarate. D-Glucuronolactone + NAD+ + 2 H2O <=> D-Glucarate + NADH + H+ (R02957, EC 1.2.1.3). Catalysed by aldehyde dehydrogenase (NAD+): AVL56_02395.
* Indole-3-acetaldehyde <=> Indole-3-acetate. Indole-3-acetaldehyde + NAD+ + H2O <=> Indole-3-acetate + NADH + H+ (R02678, EC 1.2.1.3). Catalysed by aldehyde dehydrogenase (NAD+): AVL56_02395.
* (Indol-3-yl)acetamide <=> Indole-3-acetate. (Indol-3-yl)acetamide + H2O <=> Indole-3-acetate + Ammonia (R03096, EC 3.5.1.4). Catalysed by amidase: AVL56_07525, AVL56_19035.
* 3-Hydroxyanthranilate <=> Cinnavalininate. 2 3-Hydroxyanthranilate + 4 Oxygen <=> Cinnavalininate + 2 Superoxide + 2 Hydrogen peroxide + 2 H+ (R02670, EC 1.11.1.21, 1.11.1.6). Catalysed by catalase: AVL56_12365, AVL56_17125; catalase-peroxidase: AVL56_16460, AVL56_16960.
* Nicotinate D-ribonucleotide <=> Deamino-NAD+. Deamino-NAD+ + H2O <=> AMP + Nicotinate D-ribonucleotide (R03004, EC 3.6.1.22, 3.6.1.9). Catalysed by NAD+ diphosphatase: AVL56_18270; nucleoside triphosphate diphosphatase: AVL56_03740.
* Nicotinate D-ribonucleotide <=> Nicotinate D-ribonucleoside. Nicotinate D-ribonucleotide + H2O <=> Nicotinate D-ribonucleoside + Orthophosphate (R03346, EC 3.1.3.5). Catalysed by 5'/3'-nucleotidase: AVL56_02785.
* NAD+ <=> NADP+. ATP + NAD+ <=> ADP + NADP+ (R00104, EC 2.7.1.23). Catalysed by NAD+ kinase: ppnK (AVL56_08110).
* NAD+ <=> NADP+. NADPH + NAD+ <=> NADP+ + NADH (R00112, EC 1.6.1.1). Catalysed by NAD(P) transhydrogenase: AVL56_16595.
* NAD+ <=> Nicotinamide. NAD+ + Histone N6-acetyl-L-lysine + H2O <=> Nicotinamide + Histone-L-lysine + O-Acetyl-ADP-ribose + H+ (R10633, EC 2.3.1.286). Catalysed by NAD-dependent protein deacetylase/lipoamidase: AVL56_05400.
* NAD+ <=> Nicotinamide. NAD+ + Protein N6-acetyl-L-lysine + H2O <=> Nicotinamide + Protein lysine + O-Acetyl-ADP-ribose + H+ (R10634, EC 2.3.1.286). Catalysed by NAD-dependent protein deacetylase/lipoamidase: AVL56_05400.
* NAD+ <=> NADP+. NADPH + NAD+ + H+ <=> NADP+ + NADH + H+ (R13176, EC 7.1.1.1). Catalysed by proton-translocating NAD(P)+ transhydrogenase subunit alpha: AVL56_18920, AVL56_18925; proton-translocating NAD(P)+ transhydrogenase subunit beta: AVL56_18915.
* dGDP <=> dGTP. dGTP + Pyruvate <=> dGDP + Phosphoenolpyruvate (R01858, EC 2.7.1.40). Catalysed by pyruvate kinase: AVL56_12000.
* dGDP <=> dGMP. ATP + dGMP <=> ADP + dGDP (R02090, EC 2.7.4.8). Catalysed by guanylate kinase: AVL56_00825.
* dCDP <=> dCMP. ATP + dCMP <=> ADP + dCDP (R01665, EC 2.7.4.25). Catalysed by CMP/dCMP kinase: AVL56_05635.
* 4-Methyl-2-oxopentanoate <=> L-Leucine. L-Leucine + H2O + NAD+ <=> 4-Methyl-2-oxopentanoate + Ammonia + NADH + H+ (R01088, EC 1.4.1.9). Catalysed by leucine dehydrogenase: AVL56_09805.
* Links Enzyme N6-(lipoyl)lysine + 4-Methyl-2-oxopentanoate and [Dihydrolipoyllysine-residue (2-methylpropanoyl)transferase] S-(3-methylbutanoyl)dihydrolipoyllysine. 4-Methyl-2-oxopentanoate + Enzyme N6-(lipoyl)lysine <=> [Dihydrolipoyllysine-residue (2-methylpropanoyl)transferase] S-(3-methylbutanoyl)dihydrolipoyllysine + CO2 (R01702, EC 1.2.4.4). Catalysed by 2-oxoisovalerate dehydrogenase E1 component subunit alpha: AVL56_05050; 2-oxoisovalerate dehydrogenase E1 component subunit beta: AVL56_05055.
* (Alginate)n <=> Oligouronide with 4-deoxy-alpha-L-erythro-hex-4-enopyranuronosyl group (R03706, EC 4.2.2.3). Catalysed by poly(beta-D-mannuronate) lyase: AVL56_06740.
* 2-(alpha-D-Mannosyl)-3-phosphoglycerate <=> 2-O-(alpha-D-Mannosyl)-D-glycerate. 2-(alpha-D-Mannosyl)-3-phosphoglycerate + H2O <=> 2-O-(alpha-D-Mannosyl)-D-glycerate + Orthophosphate (R05790, EC 3.1.3.70). Catalysed by mannosyl-3-phosphoglycerate phosphatase: AVL56_05960.
* L-Alanine <=> Pyruvate. L-Alanine + NAD+ + H2O <=> Pyruvate + Ammonia + NADH + H+ (R00396, EC 1.4.1.1). Catalysed by alanine dehydrogenase: AVL56_05600.
* L-Alanine <=> D-Alanine (R00401, EC 5.1.1.1). Catalysed by alanine racemase: AVL56_02445.
* 4-Guanidinobutanamide <=> 4-Guanidinobutanoate. 4-Guanidinobutanamide + H2O <=> 4-Guanidinobutanoate + Ammonia (R03180, EC 3.5.1.4). Catalysed by amidase: AVL56_07525, AVL56_19035.
* L-Arginine <=> D-Arginine (R00567, EC 5.1.1.10). Catalysed by amino-acid racemase: AVL56_19350.
* D-Arginine <=> 5-Guanidino-2-oxopentanoate. D-Arginine + H2O + Oxygen <=> 5-Guanidino-2-oxopentanoate + Ammonia + Hydrogen peroxide (R02923, EC 1.4.3.3). Catalysed by D-amino-acid oxidase: AVL56_12340.
* 4-Guanidinobutanal <=> 4-Guanidinobutanoate. 4-Guanidinobutanal + NAD+ + H2O <=> 4-Guanidinobutanoate + NADH + H+ (R03177, EC 1.2.1.54). Catalysed by 4-guanidinobutyraldehyde dehydrogenase / NAD-dependent aldehyde dehydrogenase: AVL56_00590.
* D-Arginine <=> 5-Guanidino-2-oxopentanoate. D-Arginine + 2-Oxo acid <=> 5-Guanidino-2-oxopentanoate + D-Amino acid (R02924, EC 2.6.1.21). Catalysed by D-alanine transaminase: AVL56_06165.
* Indole <=> L-Tryptophan. L-Serine + Indole <=> L-Tryptophan + H2O (R00674, EC 4.2.1.20). Catalysed by tryptophan synthase alpha chain: AVL56_08210; tryptophan synthase beta chain: AVL56_08205.
* Pyridoxal phosphate <=> Pyridoxamine phosphate. Pyridoxamine phosphate + H2O + Oxygen <=> Pyridoxal phosphate + Ammonia + Hydrogen peroxide (R00277, EC 1.4.3.5). Catalysed by pyridoxamine 5'-phosphate oxidase: AVL56_06840, AVL56_13310.
* D-Gluconic acid <=> 6-Phospho-D-gluconate. ATP + D-Gluconic acid <=> ADP + 6-Phospho-D-gluconate (R01737, EC 2.7.1.12). Catalysed by gluconokinase: AVL56_06155, AVL56_06720.
* 2-Dehydro-3-deoxy-D-gluconate <=> (4S)-4,6-Dihydroxy-2,5-dioxohexanoate. 2-Dehydro-3-deoxy-D-gluconate + NAD+ <=> (4S)-4,6-Dihydroxy-2,5-dioxohexanoate + NADH + H+ (R01542, EC 1.1.1.127). Catalysed by 2-dehydro-3-deoxy-D-gluconate 5-dehydrogenase: AVL56_02965, AVL56_12090.
* O-Phospho-L-serine <=> L-Cysteine. O-Phospho-L-serine + Hydrogen sulfide <=> L-Cysteine + Orthophosphate (R07274, EC 2.5.1.47). Catalysed by cysteine synthase: AVL56_06000, AVL56_17540.
* Thymine <=> Thymidine. Thymidine + Orthophosphate <=> Thymine + 2-Deoxy-D-ribose 1-phosphate (R01570, EC 2.4.2.2). Catalysed by purine/pyrimidine-nucleoside phosphorylase: AVL56_06630.
* Thymidine <=> dTMP. ATP + Thymidine <=> ADP + dTMP (R01567, EC 2.7.1.21). Catalysed by thymidine kinase: AVL56_14110.
* dTTP <=> dTMP. dTTP + H2O <=> dTMP + Diphosphate (R11323, EC 3.6.1.9, 3.6.1.-). Catalysed by nucleoside triphosphate diphosphatase: AVL56_03740; nucleoside triphosphate pyrophosphatase: AVL56_01395.
* dTMP <=> Thymine. dTMP + H2O <=> Thymine + 2-Deoxy-D-ribose 1-phosphate (R12956, EC 3.2.2.10). Catalysed by pyrimidine/purine-5'-nucleotide nucleosidase: AVL56_04735.
* Thymidine <=> dTMP. dTMP + H2O <=> Thymidine + Orthophosphate (R01569, EC 3.1.3.5, 3.1.3.89). Catalysed by 5'/3'-nucleotidase: AVL56_02785; 5'-deoxynucleotidase: AVL56_06225, AVL56_11880.
* 7,8-Diaminononanoate <=> 8-Amino-7-(carboxyamino)nonanoate. 7,8-Diaminononanoate + CO2 <=> 8-Amino-7-(carboxyamino)nonanoate (R12933, EC 6.3.3.3). Catalysed by dethiobiotin synthetase: AVL56_08380.
* 3-Hydroxypimeloyl-CoA <=> 3-Oxopimeloyl-CoA. 3-Hydroxypimeloyl-CoA + NAD+ <=> 3-Oxopimeloyl-CoA + NADH + H+ (R05305, EC 1.1.1.35). Catalysed by 3-hydroxyacyl-CoA dehydrogenase / enoyl-CoA hydratase / 3-hydroxybutyryl-CoA epimerase: fadJ; 3-hydroxyacyl-CoA dehydrogenase / enoyl-CoA hydratase / 3-hydroxybutyryl-CoA epimerase / enoyl-CoA isomerase: fadB; 3-hydroxyacyl-CoA dehydrogenase: AVL56_11445.
* 3-Oxopimeloyl-CoA <=> Glutaryl-CoA. 3-Oxopimeloyl-CoA + CoA <=> Glutaryl-CoA + Acetyl-CoA (R05586, EC 2.3.1.16). Catalysed by acetyl-CoA acyltransferase: AVL56_11440, fadA, AVL56_09200.
* Biotin <=> Biotinyl-5'-AMP. ATP + Biotin <=> Diphosphate + Biotinyl-5'-AMP (R01074, EC 6.3.4.15). Catalysed by BirA family transcriptional regulator, biotin operon repressor / biotin---[acetyl-CoA-carboxylase] ligase: AVL56_17165.
* Biotinyl-5'-AMP <=> Holo-[carboxylase]. Biotinyl-5'-AMP + Apo-[carboxylase] <=> AMP + Holo-[carboxylase] (R05145, EC 6.3.4.15). Catalysed by BirA family transcriptional regulator, biotin operon repressor / biotin---[acetyl-CoA-carboxylase] ligase: AVL56_17165.
* Allantoate <=> (S)-Ureidoglycine. Allantoate + H2O <=> (S)-Ureidoglycine + Ammonia + CO2 (R02423, EC 3.5.3.9). Catalysed by allantoate deiminase: AVL56_07545.
* HCO3- <=> CO2. HCO3- + H+ <=> CO2 + H2O (R10092, EC 4.2.1.1). Catalysed by carbonic anhydrase: AVL56_09955.
* (S)-Ureidoglycine <=> Glycine. (S)-Ureidoglycine + Glyoxylate <=> Glycine + Oxalureate (R10908, EC 2.6.1.112). Catalysed by (S)-ureidoglycine---glyoxylate transaminase: AVL56_07540.
* Starch <=> Dextrin. Starch <=> Dextrin + Maltose (R02112, EC 3.2.1.1). Catalysed by alpha-amylase: AVL56_17100.
* Maltodextrin <=> Maltose. Maltodextrin + H2O <=> Maltose (R11262, EC 3.2.1.1). Catalysed by alpha-amylase: AVL56_17100.
* Maltose <=> D-Glucose. Amylose + n D-Glucose <=> n Maltose (R05196, EC 2.4.1.25). Catalysed by 4-alpha-glucanotransferase: AVL56_11955.
* 7,8-Dihydrobiopterin <=> Biopterin. 7,8-Dihydrobiopterin + NADP+ <=> Biopterin + NADPH + H+ (R12644, EC 1.5.1.33). Catalysed by pteridine reductase: AVL56_07495.
* Tetrahydrobiopterin <=> Biopterin. Tetrahydrobiopterin + 2 NADP+ <=> Biopterin + 2 NADPH + 2 H+ (R01812, EC 1.5.1.33). Catalysed by pteridine reductase: AVL56_07495.
* Tetrahydrobiopterin <=> 4a-Hydroxytetrahydrobiopterin. L-Phenylalanine + Tetrahydrobiopterin + Oxygen <=> L-Tyrosine + 4a-Hydroxytetrahydrobiopterin (R07211, EC 1.14.16.1). Catalysed by phenylalanine-4-hydroxylase: phhA.
* 4a-Hydroxytetrahydrobiopterin <=> Dihydrobiopterin. 4a-Hydroxytetrahydrobiopterin <=> Dihydrobiopterin + H2O (R04734, EC 4.2.1.96). Catalysed by 4a-hydroxytetrahydrobiopterin dehydratase: AVL56_11355.
* Tetrahydrobiopterin <=> 7,8-Dihydrobiopterin. Tetrahydrobiopterin + NADP+ <=> 7,8-Dihydrobiopterin + NADPH + H+ (R11765, EC 1.5.1.3, 1.5.1.33). Catalysed by dihydrofolate reductase: AVL56_02760; pteridine reductase: AVL56_07495.
* Naringenin <=> Naringenin 7-O-beta-D-glucoside. Naringenin 7-O-beta-D-glucoside + H2O <=> Naringenin + beta-D-Glucose (R13081, EC 3.2.1.21). Catalysed by beta-glucosidase: AVL56_04185, AVL56_08720, AVL56_18430; beta-glucosidase: AVL56_18390, AVL56_19740.
* (S)-4-Hydroxymandelonitrile <=> Dhurrin. Dhurrin + H2O <=> (S)-4-Hydroxymandelonitrile + beta-D-Glucose (R10035, EC 3.2.1.21). Catalysed by beta-glucosidase: AVL56_04185, AVL56_08720, AVL56_18430; beta-glucosidase: AVL56_18390, AVL56_19740.
* Reduced FMN <=> Prenylated FMNH2. Dimethylallyl phosphate + Reduced FMN <=> Prenylated FMNH2 + Orthophosphate (R11225, EC 2.5.1.129). Catalysed by flavin prenyltransferase: AVL56_01120.
* 2-Hydroxy-5-carboxymethylmuconate semialdehyde <=> 5-Carboxymethyl-2-hydroxymuconate. 2-Hydroxy-5-carboxymethylmuconate semialdehyde + NADP+ + H2O <=> 5-Carboxymethyl-2-hydroxymuconate + NADPH + H+ (R04419, EC 1.1.1.312). Catalysed by 2-hydroxy-4-carboxymuconate semialdehyde hemiacetal dehydrogenase: AVL56_08855.
* S-(Hydroxymethyl)glutathione <=> S-Formylglutathione. S-(Hydroxymethyl)glutathione + NAD+ <=> S-Formylglutathione + NADH + H+ (R06983, EC 1.1.1.284). Catalysed by S-(hydroxymethyl)glutathione dehydrogenase / alcohol dehydrogenase: AVL56_15540.
* S-Formylglutathione <=> Formate. S-Formylglutathione + H2O <=> Formate + Glutathione (R00527, EC 3.1.2.12). Catalysed by S-formylglutathione hydrolase: AVL56_16695.
* Molybdoenzyme molybdenum cofactor <=> Guanylyl molybdenum cofactor. Molybdoenzyme molybdenum cofactor + GTP <=> Guanylyl molybdenum cofactor + Diphosphate (R11581, EC 2.7.7.77). Catalysed by molybdenum cofactor guanylyltransferase: AVL56_12250.
* Molybdoenzyme molybdenum cofactor <=> Cytidylyl molybdenum cofactor. Molybdoenzyme molybdenum cofactor + CTP <=> Cytidylyl molybdenum cofactor + Diphosphate (R11582, EC 2.7.7.76). Catalysed by molybdenum cofactor cytidylyltransferase: AVL56_05985.
* 5-Oxoproline <=> L-Glutamate. ATP + 5-Oxoproline + 2 H2O <=> ADP + Orthophosphate + L-Glutamate (R00251, EC 3.5.2.9). Catalysed by 5-oxoprolinase (ATP-hydrolysing) subunit A: AVL56_06180.
* Propanoate <=> Propanoyl-CoA. ATP + Propanoate + CoA <=> AMP + Diphosphate + Propanoyl-CoA (R00925, EC 6.2.1.1, 6.2.1.17). Catalysed by acetyl-CoA synthetase: AVL56_17090; propionyl-CoA synthetase: prpE (AVL56_08045).
* Propanoate <=> Propanoyl phosphate. ATP + Propanoate <=> ADP + Propanoyl phosphate (R01353, EC 2.7.2.1). Catalysed by acetate kinase: AVL56_07990.
* D-Tagatose 6-phosphate <=> D-Tagatose 1,6-bisphosphate. D-Tagatose 6-phosphate + ATP <=> D-Tagatose 1,6-bisphosphate + ADP (R03236, EC 2.7.1.11). Catalysed by 6-phosphofructokinase 1: AVL56_10530.
* D-Tagatose 6-phosphate <=> D-Tagatose 1,6-bisphosphate. CTP + D-Tagatose 6-phosphate <=> CDP + D-Tagatose 1,6-bisphosphate (R03237, EC 2.7.1.11). Catalysed by 6-phosphofructokinase 1: AVL56_10530.
* D-Tagatose 6-phosphate <=> D-Tagatose 1,6-bisphosphate. UTP + D-Tagatose 6-phosphate <=> UDP + D-Tagatose 1,6-bisphosphate (R03238, EC 2.7.1.11). Catalysed by 6-phosphofructokinase 1: AVL56_10530.
* D-Tagatose 6-phosphate <=> D-Tagatose 1,6-bisphosphate. ITP + D-Tagatose 6-phosphate <=> IDP + D-Tagatose 1,6-bisphosphate (R03239, EC 2.7.1.11). Catalysed by 6-phosphofructokinase 1: AVL56_10530.
* myo-Inositol 4-phosphate <=> myo-Inositol. myo-Inositol 4-phosphate + H2O <=> myo-Inositol + Orthophosphate (R01186, EC 3.1.3.25). Catalysed by myo-inositol-1(or 4)-monophosphatase: AVL56_13750.
* N-Carbamoylputrescine <=> Putrescine. N-Carbamoylputrescine + H2O <=> Putrescine + CO2 + Ammonia (R01152, EC 3.5.1.53). Catalysed by N-carbamoylputrescine amidase: AVL56_18100.
* 4-Aminobutyraldehyde <=> 4-Aminobutanoate. 4-Aminobutyraldehyde + NADP+ + H2O <=> 4-Aminobutanoate + NADPH + H+ (R01986, EC 1.2.1.3). Catalysed by aldehyde dehydrogenase (NAD+): AVL56_02395.
* 4-Aminobutyraldehyde <=> 4-Aminobutanoate. 4-Aminobutyraldehyde + NAD+ + H2O <=> 4-Aminobutanoate + NADH + H+ (R02549, EC 1.2.1.3, 1.2.1.-). Catalysed by aldehyde dehydrogenase (NAD+): AVL56_02395; 4-guanidinobutyraldehyde dehydrogenase / NAD-dependent aldehyde dehydrogenase: AVL56_00590.
* Agmatine <=> N1-[(S)-3-amino-3-carboxypropyl]agmatine. N1-[(S)-3-amino-3-carboxypropyl]agmatine + NADP+ + H2O <=> Agmatine + L-Aspartate 4-semialdehyde + NADPH + H+ (R13291, EC 1.5.1.55). Catalysed by carboxyaminopropylagmatine dehydrogenase: AVL56_15630.
* N1-[(S)-3-amino-3-carboxypropyl]agmatine <=> N1-(3-Aminopropyl)agmatine. N1-[(S)-3-amino-3-carboxypropyl]agmatine <=> N1-(3-Aminopropyl)agmatine + CO2 (R13284, EC 4.1.1.127). Catalysed by carboxyaminopropylagmatine decarboxylase: AVL56_15635.
* 3,4-Dihydroxymandelaldehyde <=> 3,4-Dihydroxyphenylethyleneglycol. 3,4-Dihydroxyphenylethyleneglycol + NAD+ <=> 3,4-Dihydroxymandelaldehyde + NADH + H+ (R04880, EC 1.1.1.1). Catalysed by S-(hydroxymethyl)glutathione dehydrogenase / alcohol dehydrogenase: AVL56_15540.
* N-Methylhydantoin <=> N-Carbamoylsarcosine. ATP + N-Methylhydantoin + 2 H2O <=> ADP + Orthophosphate + N-Carbamoylsarcosine (R03187, EC 3.5.2.14). Catalysed by N-methylhydantoinase A: AVL56_14650; N-methylhydantoinase B: AVL56_14645.
* L-Glutamate 5-semialdehyde <=> L-Glutamate. L-Glutamate 5-semialdehyde + NAD+ + H2O <=> L-Glutamate + NADH + H+ (R00245, EC 1.2.1.88). Catalysed by RHH-type transcriptional regulator, proline utilization regulon repressor / proline dehydrogenase / delta 1-pyrroline-5-carboxylate dehydrogenase: putA.
* 3'-Phosphoadenylyl sulfate <=> Adenylyl sulfate. 3'-Phosphoadenylyl sulfate + H2O <=> Adenylyl sulfate + Orthophosphate (R00508, EC 3.1.3.7). Catalysed by 3'(2'), 5'-bisphosphate nucleotidase: AVL56_09270, AVL56_19230.
* Parapyruvate <=> Pyruvate. Parapyruvate <=> 2 Pyruvate (R00008, EC 4.1.3.17). Catalysed by 4-hydroxy-4-methyl-2-oxoglutarate aldolase: AVL56_08885, AVL56_18020.
* 2-Dehydro-3-deoxy-L-galactonate <=> (4S)-4,6-Dihydroxy-2,5-dioxohexanoate. 2-Dehydro-3-deoxy-L-galactonate + NAD+ <=> (4S)-4,6-Dihydroxy-2,5-dioxohexanoate + NADH + H+ (R11035, EC 1.1.1.389). Catalysed by 2-dehydro-3-deoxy-L-galactonate 5-dehydrogenase: AVL56_02970.
* Lactose <=> alpha-D-Glucose + D-Galactose. Lactose + H2O <=> alpha-D-Glucose + D-Galactose (R01678, EC 3.2.1.23). Catalysed by beta-galactosidase: lacZ (AVL56_01440).
* Raffinose <=> Sucrose. Raffinose + H2O <=> D-Galactose + Sucrose (R01103, EC 3.2.1.22). Catalysed by alpha-galactosidase: AVL56_01255.
* Melibiose <=> D-Glucose. Melibiose + H2O <=> D-Galactose + D-Glucose (R01101, EC 3.2.1.22). Catalysed by alpha-galactosidase: AVL56_01255.
* D-Gal alpha 1->6D-Gal alpha 1->6D-Glucose <=> D-Galactose. D-Gal alpha 1->6D-Gal alpha 1->6D-Glucose + H2O <=> D-Galactose + Melibiose (R05549, EC 3.2.1.22). Catalysed by alpha-galactosidase: AVL56_01255.
* Raffinose <=> Stachyose. Stachyose + H2O <=> Raffinose + D-Galactose (R03634, EC 3.2.1.22). Catalysed by alpha-galactosidase: AVL56_01255.
* sn-Glycerol 3-phosphate <=> Glycerone phosphate. sn-Glycerol 3-phosphate + NAD+ <=> Glycerone phosphate + NADH + H+ (R00842, EC 1.1.1.94). Catalysed by glycerol-3-phosphate dehydrogenase (NAD(P)+): AVL56_02160.

This pathway is Metabolic pathways - Alteromonas stellipolaris R10SW13.
KEGG pathway aaw01100
